One subsystem of ecModel_batch (SysBioChalmers/EnzymeConstrained_humanModels), a genome-scale metabolic model of Homo sapiens: 47 reactions and 5 genes.

1. (arm)
   acetyl-[ACP] + malonyl-[ACP] => pmet_HMR_2152  (cytosol)
   Genes: OXSM or FASN

2. (No1)
   pmet_HMR_2152 [cytosol] + 5.0413e-07 prot_Q9NWU1 [extracellular] => [ACP] [cytosol] + acetoacetyl-[ACP] [cytosol] + CO2 [cytosol]
   Genes: OXSM

3. (No1)
   acetoacetyl-[ACP] [cytosol] + H+ [cytosol] + NADPH [cytosol] + 8.0585e-07 prot_P49327 [extracellular] => (R)-3-hydroxybutanoyl-[ACP] [cytosol] + NADP+ [cytosol]
   Genes: FASN

4. (No1)
   (R)-3-hydroxybutanoyl-[ACP] [cytosol] + 6.6138e-11 prot_P49327 [extracellular] => but-2-enoyl-[ACP] [cytosol] + H2O [cytosol]
   Genes: FASN

5. (arm)
   but-2-enoyl-[ACP] + H+ + NADPH => pmet_HMR_2155  (cytosol)
   Genes: PECR or MECR or FASN

6. (No1)
   8.7627e-05 prot_Q9BY49 [extracellular] + pmet_HMR_2155 [cytosol] => butyryl-[ACP] [cytosol] + NADP+ [cytosol]
   Genes: PECR

7. (arm)
   butyryl-[ACP] + malonyl-[ACP] => pmet_HMR_2156  (cytosol)
   Genes: OXSM or FASN

8. (No1)
   5.0413e-07 prot_Q9NWU1 [extracellular] + pmet_HMR_2156 [cytosol] => [ACP] [cytosol] + 3-oxohexanoyl-[ACP] [cytosol] + CO2 [cytosol]
   Genes: OXSM

9. (No1)
   3-oxohexanoyl-[ACP] [cytosol] + H+ [cytosol] + NADPH [cytosol] + 8.0585e-07 prot_P49327 [extracellular] => D-3-hydroxyhexanoyl-[ACP] [cytosol] + NADP+ [cytosol]
   Genes: FASN

10. (No1)
   D-3-hydroxyhexanoyl-[ACP] [cytosol] + 6.6138e-11 prot_P49327 [extracellular] => (2E)-hexenoyl-[ACP] [cytosol] + H2O [cytosol]
   Genes: FASN

11. (No1)
   (2E)-hexenoyl-[ACP] [cytosol] + H+ [cytosol] + NADPH [cytosol] + 8.0585e-07 prot_P49327 [extracellular] => hexanoyl-[ACP] [cytosol] + NADP+ [cytosol]
   Genes: FASN

12. (arm)
   hexanoyl-[ACP] + malonyl-[ACP] => pmet_HMR_2160  (cytosol)
   Genes: OXSM or FASN

13. (No1)
   5.0413e-07 prot_Q9NWU1 [extracellular] + pmet_HMR_2160 [cytosol] => [ACP] [cytosol] + 3-oxooctanoyl-[ACP] [cytosol] + CO2 [cytosol]
   Genes: OXSM

14. (No1)
   3-oxooctanoyl-[ACP] [cytosol] + H+ [cytosol] + NADPH [cytosol] + 8.0585e-07 prot_P49327 [extracellular] => (R)-3-hydroxyoctanoyl-[ACP] [cytosol] + NADP+ [cytosol]
   Genes: FASN

15. (No1)
   (R)-3-hydroxyoctanoyl-[ACP] [cytosol] + 6.6138e-11 prot_P49327 [extracellular] => (2E)-octenoyl-[ACP] [cytosol] + H2O [cytosol]
   Genes: FASN

16. (No1)
   (2E)-octenoyl-[ACP] [cytosol] + H+ [cytosol] + NADPH [cytosol] + 8.0585e-07 prot_P49327 [extracellular] => NADP+ [cytosol] + octanoyl-[ACP] [cytosol]
   Genes: FASN

17. (arm)
   malonyl-[ACP] + octanoyl-[ACP] => pmet_HMR_2164  (cytosol)
   Genes: OXSM or FASN

18. (No1)
   5.0413e-07 prot_Q9NWU1 [extracellular] + pmet_HMR_2164 [cytosol] => [ACP] [cytosol] + 3-oxodecanoyl-[ACP] [cytosol] + CO2 [cytosol]
   Genes: OXSM

19. (No1)
   3-oxodecanoyl-[ACP] [cytosol] + H+ [cytosol] + NADPH [cytosol] + 8.0585e-07 prot_P49327 [extracellular] => (R)-3-hydroxydecanoyl-[ACP] [cytosol] + NADP+ [cytosol]
   Genes: FASN

20. (No1)
   (R)-3-hydroxydecanoyl-[ACP] [cytosol] + 6.6138e-11 prot_P49327 [extracellular] => (2E)-decenoyl-[ACP] [cytosol] + H2O [cytosol]
   Genes: FASN

21. (No1)
   (2E)-decenoyl-[ACP] [cytosol] + H+ [cytosol] + NADPH [cytosol] + 8.0585e-07 prot_P49327 [extracellular] => decanoyl-[ACP] [cytosol] + NADP+ [cytosol]
   Genes: FASN

22. (arm)
   decanoyl-[ACP] + malonyl-[ACP] => pmet_HMR_2168  (cytosol)
   Genes: OXSM or FASN

23. (No1)
   5.0413e-07 prot_Q9NWU1 [extracellular] + pmet_HMR_2168 [cytosol] => [ACP] [cytosol] + 3-oxododecanoyl-[ACP] [cytosol] + CO2 [cytosol]
   Genes: OXSM

24. (No1)
   3-oxododecanoyl-[ACP] [cytosol] + H+ [cytosol] + NADPH [cytosol] + 8.0585e-07 prot_P49327 [extracellular] => D-3-hydroxydodecanoyl-[ACP] [cytosol] + NADP+ [cytosol]
   Genes: FASN

25. (No1)
   D-3-hydroxydodecanoyl-[ACP] [cytosol] + 6.6138e-11 prot_P49327 [extracellular] => (2E)-dodecenoyl-[ACP] [cytosol] + H2O [cytosol]
   Genes: FASN

26. (No1)
   (2E)-dodecenoyl-[ACP] [cytosol] + H+ [cytosol] + NADPH [cytosol] + 8.0585e-07 prot_P49327 [extracellular] => dodecanoyl-[ACP] [cytosol] + NADP+ [cytosol]
   Genes: FASN

27. (arm)
   dodecanoyl-[ACP] + malonyl-[ACP] => pmet_HMR_2173  (cytosol)
   Genes: OXSM or FASN

28. (No1)
   5.0413e-07 prot_Q9NWU1 [extracellular] + pmet_HMR_2173 [cytosol] => [ACP] [cytosol] + 3-oxotetradecanoyl-[ACP] [cytosol] + CO2 [cytosol]
   Genes: OXSM

29. (No1)
   3-oxotetradecanoyl-[ACP] [cytosol] + H+ [cytosol] + NADPH [cytosol] + 8.0585e-07 prot_P49327 [extracellular] => HMA [cytosol] + NADP+ [cytosol]
   Genes: FASN

30. (No1)
   HMA [cytosol] + 6.6138e-11 prot_P49327 [extracellular] => (2E)-tetradecenoyl-[ACP] [cytosol] + H2O [cytosol]
   Genes: FASN

31. (No1)
   (2E)-tetradecenoyl-[ACP] [cytosol] + H+ [cytosol] + NADPH [cytosol] + 8.0585e-07 prot_P49327 [extracellular] => NADP+ [cytosol] + tetradecanoyl-[ACP] [cytosol]
   Genes: FASN

32. (arm)
   malonyl-[ACP] + tetradecanoyl-[ACP] => pmet_HMR_2178  (cytosol)
   Genes: OXSM or FASN

33. (No1)
   5.0413e-07 prot_Q9NWU1 [extracellular] + pmet_HMR_2178 [cytosol] => [ACP] [cytosol] + 3-oxohexadecanoyl-[ACP] [cytosol] + CO2 [cytosol]
   Genes: OXSM

34. (No1)
   3-oxohexadecanoyl-[ACP] [cytosol] + H+ [cytosol] + NADPH [cytosol] + 8.0585e-07 prot_P49327 [extracellular] => (R)-3-hydroxypalmitoyl-[ACP] [cytosol] + NADP+ [cytosol]
   Genes: FASN

35. (No1)
   (R)-3-hydroxypalmitoyl-[ACP] [cytosol] + 6.6138e-11 prot_P49327 [extracellular] => (2E)-hexadecenoyl-[ACP] [cytosol] + H2O [cytosol]
   Genes: FASN

36. (No1)
   (2E)-hexadecenoyl-[ACP] [cytosol] + H+ [cytosol] + NADPH [cytosol] + 8.0585e-07 prot_P49327 [extracellular] => hexadecanoyl-[ACP] [cytosol] + NADP+ [cytosol]
   Genes: FASN

37. (No2)
   6.6138e-11 prot_P49327 [extracellular] + pmet_HMR_2178 [cytosol] => [ACP] [cytosol] + 3-oxohexadecanoyl-[ACP] [cytosol] + CO2 [cytosol]
   Genes: FASN

38. (No2)
   6.6138e-11 prot_P49327 [extracellular] + pmet_HMR_2173 [cytosol] => [ACP] [cytosol] + 3-oxotetradecanoyl-[ACP] [cytosol] + CO2 [cytosol]
   Genes: FASN

39. (No2)
   6.6138e-11 prot_P49327 [extracellular] + pmet_HMR_2168 [cytosol] => [ACP] [cytosol] + 3-oxododecanoyl-[ACP] [cytosol] + CO2 [cytosol]
   Genes: FASN

40. (No2)
   6.6138e-11 prot_P49327 [extracellular] + pmet_HMR_2164 [cytosol] => [ACP] [cytosol] + 3-oxodecanoyl-[ACP] [cytosol] + CO2 [cytosol]
   Genes: FASN

41. (No2)
   6.6138e-11 prot_P49327 [extracellular] + pmet_HMR_2160 [cytosol] => [ACP] [cytosol] + 3-oxooctanoyl-[ACP] [cytosol] + CO2 [cytosol]
   Genes: FASN

42. (No2)
   6.6138e-11 prot_P49327 [extracellular] + pmet_HMR_2156 [cytosol] => [ACP] [cytosol] + 3-oxohexanoyl-[ACP] [cytosol] + CO2 [cytosol]
   Genes: FASN

43. (No2)
   0.0016244 prot_Q9BV79 [extracellular] + pmet_HMR_2155 [cytosol] => butyryl-[ACP] [cytosol] + NADP+ [cytosol]
   Genes: MECR

44. (No3)
   8.0585e-07 prot_P49327 [extracellular] + pmet_HMR_2155 [cytosol] => butyryl-[ACP] [cytosol] + NADP+ [cytosol]
   Genes: FASN

45. (No2)
   pmet_HMR_2152 [cytosol] + 6.6138e-11 prot_P49327 [extracellular] => [ACP] [cytosol] + acetoacetyl-[ACP] [cytosol] + CO2 [cytosol]
   Genes: FASN

46. (No1)
   acetyl-CoA [cytosol] + ATP [cytosol] + H+ [cytosol] + HCO3- [cytosol] + 2.354e-05 prot_O00763 [extracellular] => ADP [cytosol] + malonyl-CoA [cytosol] + Pi [cytosol]
   Genes: ACACB

47. (No1)
   acetyl-CoA [mitochondria] + ATP [mitochondria] + H+ [mitochondria] + HCO3- [mitochondria] + 2.354e-05 prot_O00763 [extracellular] => ADP [mitochondria] + malonyl-CoA [mitochondria] + Pi [mitochondria]
   Genes: ACACB

Subsystem: Fatty acid biosynthesis (even-chain)